Glycine, serine and threonine metabolism in an organism or community that the file does not name
Subsystem of SRR9275346.asm1 (Gibbons-Lab/2021_microbiome_course_data), a genome-scale metabolic model of an organism or community that the file does not name. It holds 6 reactions and 6 genes.
The model file names no subsystems; reactions are grouped by the subsystem or pathway that their identifiers have in BiGG, VMH, KEGG or MetaCyc, so a group may be only a fragment of its pathway.

1. CHOLD3
   Choline + NADP+ → Betaine aldehyde + H+ + NADPH  (cytosol)
   Genes: k141_392_66 or k141_459_19

2. Glycine-cleavage complex (GCCa), EC 1.4.4.2
   Glycine + H+ + Lipoylprotein S2X → S Aminomethyldihydrolipoylprotein CH6NS2X + CO2  (cytosol)
   Genes: k141_246_32
   KEGG R03425; MetaNetX MNXR100067

3. 2-Oxobutanoate dehydrogenase, cytosolic (OBDHc)
   2-Oxobutanoate + CoA + NAD+ → CO2 + NADH + Propanoyl-CoA  (cytosol)
   Genes: k141_711_193
   Rhea 33223, 33224; MetaNetX MNXR102133

4. SERDA
   L-Serine → 2-aminoprop-2-enoate + H2O + H+  (cytosol)
   Genes: k141_512_5

5. APDH
   2-aminoprop-2-enoate + H2O + H+ → Ammonium + Pyruvate  (cytosol)

6. L-serine ammonia-lyase (SER_AL), EC 4.3.1.15, 4.3.1.17, 4.3.1.19
   L-Serine → H+ + Ammonia + Pyruvate  (cytosol)
   Genes: k141_661_2
   Rhea 19169, 19170; KEGG R00220, R00223; MetaNetX MNXR104339

Genes: k141_392_66, k141_459_19, k141_246_32, k141_711_193, k141_512_5, k141_661_2